menaquinol-12 biosynthesis in an organism or community that the file does not name
Subsystem of GCA_003697165.2 (dienerlab/2026_strain_course), a genome-scale metabolic model of an organism or community that the file does not name. It holds 5 reactions and 2 genes.

reaction | equation | compartment | EC | gene rule | PMID
rxn04674_c0: rxn04674 | S-Adenosyl-L-methionine + Demethylphylloquinone => H+ + S-Adenosyl-homocysteine + Vitamin K1 | cytosol | 2.1.1.163 | CP033092_2_4447 | -
rxn08333_c0: 1,4-dihydroxy-2-naphthoate octaprenyltransferase | 1-4-Dihydroxy-2-naphthoate + Farnesylfarnesylgeraniol => PPi + CO2 + 2-Demethylmenaquinol 8 | cytosol | 2.5.1.74 | CP033092_2_4358 | -
rxn08130_c0: S-adenosylmethione:2-demthylmenaquinole methyltransferase (menaquinone 8) | S-Adenosyl-L-methionine + 2-Demethylmenaquinol 8 => H+ + S-Adenosyl-homocysteine + Menaquinol 8 | cytosol | 2.1.1.163 | CP033092_2_4447 | -
rxn13449_c0: 1-4-dihydroxy-2-naphthoate-hexaprenyltransferase | 1-4-Dihydroxy-2-naphthoate + all-trans-Hexaprenyl diphosphate => PPi + CO2 + 2-[(2E,6E,10E,14E,18E)-3,7,11,15,19,23-hexamethyltetracosa-2,6,10,14,18,22-hexaen-1-yl]naphthalene-1,4-diol | cytosol | 2.5.1.74 | CP033092_2_4358 | -
rxn25456_c0: RXN-9220 | S-Adenosyl-L-methionine + 2-[(2E,6E,10E,14E,18E)-3,7,11,15,19,23-hexamethyltetracosa-2,6,10,14,18,22-hexaen-1-yl]naphthalene-1,4-diol => H+ + S-Adenosyl-homocysteine + Menaquinol6 | cytosol | 2.1.1.163 | CP033092_2_4447 | -